One subsystem of iBWG_1329 (pascalaldo/bigg_models_data), a genome-scale metabolic model of an organism or community that the file does not name: 228 reactions and 179 genes (part 1 of 2).
The model file names no subsystems; reactions are grouped by the subsystem or pathway that their identifiers have in BiGG, VMH, KEGG or MetaCyc, so a group may be only a fragment of its pathway.

1. acyl-carrier protein synthase, EC 2.7.8.7
   apoprotein + Coenzyme A => acyl carrier protein + H+ + Adenosine 3',5'-bisphosphate  (cytosol)
   Genes: BWG_3166 or BWG_2327

2. 4-amino-4-deoxychorismate synthase, EC 2.6.1.85
   chorismate + L-Glutamine => 4-amino-4-deoxychorismate + L-Glutamate  (cytosol)
   Genes: BWG_3052 and BWG_1625

3. 4-aminobenzoate synthase, EC 4.1.3.38
   4-amino-4-deoxychorismate => 4-Aminobenzoate + H+ + Pyruvate  (cytosol)
   Genes: BWG_0944

4. dihydropteroate synthase, EC 2.5.1.15
   4-Aminobenzoate + 6-hydroxymethyl-dihydropterin pyrophosphate => Dihydropteroate + Diphosphate  (cytosol)
   Genes: BWG_2879

5. dihydrofolate synthase, EC 6.3.2.12, 6.3.2.17
   ATP + Dihydropteroate + L-Glutamate => ADP + 7,8-Dihydrofolate + H+ + Phosphate  (cytosol)
   Genes: BWG_2089

6. dihydrofolate reductase, EC 1.5.1.3
   7,8-Dihydrofolate + H+ + Nicotinamide adenine dinucleotide phosphate - reduced <=> Nicotinamide adenine dinucleotide phosphate + 5,6,7,8-Tetrahydrofolate  (cytosol)
   Genes: BWG_1421 or BWG_0046

7. 1-deoxy-D-xylulose 5-phosphate synthase, EC 2.2.1.7
   Glyceraldehyde 3-phosphate + H+ + Pyruvate => CO2 + 1-deoxy-D-xylulose 5-phosphate  (cytosol)
   Genes: BWG_0302

8. 1-deoxy-D-xylulose reductoisomerase, EC 1.1.1.267
   1-deoxy-D-xylulose 5-phosphate + H+ + Nicotinamide adenine dinucleotide phosphate - reduced => 2-C-methyl-D-erythritol 4-phosphate + Nicotinamide adenine dinucleotide phosphate  (cytosol)
   Genes: BWG_0165

9. 2-C-methyl-D-erythritol 4-phosphate cytidylyltransferase, EC 2.7.7.60
   2-C-methyl-D-erythritol 4-phosphate + CTP + H+ => 4-(cytidine 5'-diphospho)-2-C-methyl-D-erythritol + Diphosphate  (cytosol)
   Genes: BWG_2483

10. 4-(cytidine 5'-diphospho)-2-C-methyl-D-erythritol kinase, EC 2.7.1.148
   4-(cytidine 5'-diphospho)-2-C-methyl-D-erythritol + ATP => 2-phospho-4-(cytidine 5'-diphospho)-2-C-methyl-D-erythritol + ADP + H+  (cytosol)
   Genes: BWG_1033

11. 2-C-methyl-D-erythritol 2,4-cyclodiphosphate synthase, EC 4.6.1.12
   2-phospho-4-(cytidine 5'-diphospho)-2-C-methyl-D-erythritol => 2-C-methyl-D-erythritol 2,4-cyclodiphosphate + CMP  (cytosol)
   Genes: BWG_2482

12. 2C-methyl-D-erythritol 2,4 cyclodiphosphate dehydratase
   2-C-methyl-D-erythritol 2,4-cyclodiphosphate + 2 Flavodoxin reduced + H+ => 2 flavodoxin semi oxidized + 1-hydroxy-2-methyl-2-(E)-butenyl 4-diphosphate + H2O  (cytosol)
   Genes: (BWG_2620 and BWG_2279) or (BWG_0545 and BWG_2279)

13. 1-hydroxy-2-methyl-2-(E)-butenyl 4-diphosphate reductase (dmpp), EC 1.17.1.2
   1-hydroxy-2-methyl-2-(E)-butenyl 4-diphosphate + H+ + Nicotinamide adenine dinucleotide - reduced => Dimethylallyl diphosphate + H2O + Nicotinamide adenine dinucleotide  (cytosol)
   Genes: BWG_0027

14. dimethylallyltranstransferase, EC 2.5.1.1
   Dimethylallyl diphosphate + Isopentenyl diphosphate => Geranyl diphosphate + Diphosphate  (cytosol)
   Genes: BWG_0303

15. geranyltranstransferase, EC 2.5.1.10
   Geranyl diphosphate + Isopentenyl diphosphate => Farnesyl diphosphate + Diphosphate  (cytosol)
   Genes: BWG_0303

16. Heme O synthase, EC 2.5.1.-
   Farnesyl diphosphate + H2O + Protoheme => Heme O + Diphosphate  (cytosol)
   Genes: BWG_0310

17. Octaprenyl pyrophosphate synthase, EC 2.5.1.90
   Farnesyl diphosphate + 5 Isopentenyl diphosphate => all-trans-Octaprenyl diphosphate + 5 Diphosphate  (cytosol)
   Genes: BWG_2889

18. 1,4-dihydroxy-2-naphthoate octaprenyltransferase, EC 2.5.1.74
   1,4-Dihydroxy-2-naphthoate + H+ + all-trans-Octaprenyl diphosphate => 2-Demethylmenaquinol 8 + CO2 + Diphosphate  (cytosol)
   Genes: BWG_3599

19. S-adenosylmethione:2-demthylmenaquinole methyltransferase (menaquinone 8), EC 2.1.1.163
   2-Demethylmenaquinol 8 + S-Adenosyl-L-methionine => S-Adenosyl-L-homocysteine + H+ + Menaquinol 8  (cytosol)
   Genes: BWG_3511

20. Hydroxybenzoate octaprenyltransferase, EC 2.5.1.39
   4-Hydroxybenzoate + all-trans-Octaprenyl diphosphate => 3-Octaprenyl-4-hydroxybenzoate + Diphosphate  (cytosol)
   Genes: BWG_3753

21. Octaprenyl-hydroxybenzoate decarboxylase, EC 4.1.1.98
   3-Octaprenyl-4-hydroxybenzoate + H+ => 2-Octaprenylphenol + CO2  (cytosol)
   Genes: BWG_3519 and BWG_2085

22. 2-Octaprenylphenol hydroxylase
   2-Octaprenylphenol + 0.5 O2 => 2-Octaprenyl-6-hydroxyphenol  (cytosol)
   Genes: BWG_3513

23. 2-octaprenyl-6-hydroxyphenol methylase, EC 2.1.1.222
   2-Octaprenyl-6-hydroxyphenol + S-Adenosyl-L-methionine => 2-Octaprenyl-6-methoxyphenol + S-Adenosyl-L-homocysteine + H+  (cytosol)
   Genes: BWG_2004

24. 2-octaprenyl-6-methoxyphenol hydroxylase
   2-Octaprenyl-6-methoxyphenol + 0.5 O2 => 2-Octaprenyl-6-methoxy-1,4-benzoquinol  (cytosol)
   Genes: BWG_2632

25. 2-Octaprenyl-6-methoxy-benzoquinol methylase, EC 2.1.1.201
   2-Octaprenyl-6-methoxy-1,4-benzoquinol + S-Adenosyl-L-methionine => 2-Octaprenyl-3-methyl-6-methoxy- 1,4-benzoquinol + S-Adenosyl-L-homocysteine + H+  (cytosol)
   Genes: BWG_3511

26. 2-Octaprenyl-3-methyl-6-methoxy-1,4-benzoquinol hydroxylase
   2-Octaprenyl-3-methyl-6-methoxy- 1,4-benzoquinol + 0.5 O2 => 2-Octaprenyl-3-methyl-5-hydroxy-6-methoxy-1,4-benzoquinol  (cytosol)
   Genes: BWG_0533

27. 3-Dimethylubiquinonol 3-methyltransferase, EC 2.1.1.64
   2-Octaprenyl-3-methyl-5-hydroxy-6-methoxy-1,4-benzoquinol + S-Adenosyl-L-methionine => S-Adenosyl-L-homocysteine + H+ + Ubiquinol-8  (cytosol)
   Genes: BWG_2004

28. 2-Octaprenyl-3-methyl-6-methoxy-1,4-benzoquinol hydroxylase (anaerobic)
   2-Octaprenyl-3-methyl-6-methoxy- 1,4-benzoquinol + 2 ATP + 3 H2O + Nicotinamide adenine dinucleotide => 2-Octaprenyl-3-methyl-5-hydroxy-6-methoxy-1,4-benzoquinol + 2 ADP + 3 H+ + Nicotinamide adenine dinucleotide - reduced + 2 Phosphate  (cytosol)

29. 2-octaprenyl-6-methoxyphenol hydroxylase (anaerobic)
   2-Octaprenyl-6-methoxyphenol + 2 ATP + 3 H2O + Nicotinamide adenine dinucleotide => 2-Octaprenyl-6-methoxy-1,4-benzoquinol + 2 ADP + 3 H+ + Nicotinamide adenine dinucleotide - reduced + 2 Phosphate  (cytosol)

30. 2-Octaprenylphenol hydroxylase (anaerobic)
   2-Octaprenylphenol + 2 ATP + 3 H2O + Nicotinamide adenine dinucleotide => 2-Octaprenyl-6-hydroxyphenol + 2 ADP + 3 H+ + Nicotinamide adenine dinucleotide - reduced + 2 Phosphate  (cytosol)

31. Undecaprenyl diphosphate synthase, EC 2.5.1, 2.5.1.31, 2.5.1.
   Farnesyl diphosphate + 8 Isopentenyl diphosphate => 8 Diphosphate + Undecaprenyl diphosphate  (cytosol)
   Genes: BWG_0166

32. isopentenyl-diphosphate D-isomerase, EC 5.3.3.2
   Isopentenyl diphosphate <=> Dimethylallyl diphosphate  (cytosol)
   Genes: BWG_2614

33. 1-hydroxy-2-methyl-2-(E)-butenyl 4-diphosphate reductase (ipdp), EC 1.17.1.2
   1-hydroxy-2-methyl-2-(E)-butenyl 4-diphosphate + H+ + Nicotinamide adenine dinucleotide - reduced => H2O + Isopentenyl diphosphate + Nicotinamide adenine dinucleotide  (cytosol)
   Genes: BWG_0027

34. 2C methyl D erythritol 2 4 cyclodiphosphate dehydratase
   2-C-methyl-D-erythritol 2,4-cyclodiphosphate + Nicotinamide adenine dinucleotide - reduced => 1-hydroxy-2-methyl-2-(E)-butenyl 4-diphosphate + H2O + Nicotinamide adenine dinucleotide  (cytosol)
   Genes: BWG_2279

35. Pyridoxine 5'-phosphate synthase
   1-deoxy-D-xylulose 5-phosphate + Nicotinamide adenine dinucleotide + O-Phospho-4-hydroxy-L-threonine => CO2 + 2 H2O + H+ + Nicotinamide adenine dinucleotide - reduced + Pyridoxine 5'-phosphate + Phosphate  (cytosol)
   Genes: BWG_0050 and BWG_2328

36. pyridoxine 5'-phosphate oxidase (anaerboic
   Nicotinamide adenine dinucleotide + Pyridoxine 5'-phosphate => H+ + Nicotinamide adenine dinucleotide - reduced + Pyridoxal 5'-phosphate  (cytosol)

37. D-alanine transaminase
   D-Alanine + Pyridoxal 5'-phosphate => Pyridoxamine 5'-phosphate + Pyruvate  (cytosol)
   Genes: BWG_2315 or BWG_0723

38. hypothetical enyme, EC 3.1.3.74
   H2O + Pyridoxamine 5'-phosphate => Phosphate + Pyridoxamine  (cytosol)

39. pyridoxamine kinase, EC 2.7.1.35
   ATP + Pyridoxamine => ADP + H+ + Pyridoxamine 5'-phosphate  (cytosol)
   Genes: BWG_2180

40. pyridoxamine 5'-phosphate oxidase, EC 1.4.3.5
   H2O + O2 + Pyridoxamine 5'-phosphate => Hydrogen peroxide + Ammonium + Pyridoxal 5'-phosphate  (cytosol)
   Genes: BWG_1453

41. alanine transaminase
   L-Alanine + Pyridoxal 5'-phosphate => Pyridoxamine 5'-phosphate + Pyruvate  (cytosol)
   Genes: BWG_0723 or BWG_2315

42. Pyridoxal 5-phosphate phosphatase, EC 3.1.3.74
   H2O + Pyridoxal 5'-phosphate => Phosphate + Pyridoxal  (cytosol)
   Genes: BWG_0328 or BWG_3504 or BWG_0618

43. pyridoxal kinase, EC 2.7.1.35
   ATP + Pyridoxal => ADP + H+ + Pyridoxal 5'-phosphate  (cytosol)
   Genes: BWG_1451 or BWG_2180

44. pyridoxine 5'-phosphate oxidase, EC 1.4.3.5
   O2 + Pyridoxine 5'-phosphate => Hydrogen peroxide + Pyridoxal 5'-phosphate  (cytosol)
   Genes: BWG_1453

45. Pyridoxine 5-phosphate phosphatase, EC 3.1.3.74
   H2O + Pyridoxine 5'-phosphate => Phosphate + Pyridoxine  (cytosol)
   Genes: BWG_0618

46. pyridoxine kinase, EC 2.7.1.35
   ATP + Pyridoxine => ADP + H+ + Pyridoxine 5'-phosphate  (cytosol)
   Genes: BWG_2180

47. thiazole phosphate synthesis
   ATP + dehydroglycine + 1-deoxy-D-xylulose 5-phosphate + H+ + IscS with bound sulfur + Nicotinamide adenine dinucleotide phosphate - reduced => 4-Methyl-5-(2-phosphoethyl)-thiazole + AMP + CO2 + 2 H2O + IscS sulfur acceptor protein + Nicotinamide adenine dinucleotide phosphate + Diphosphate  (cytosol)
   Genes: BWG_2294 and BWG_3652 and BWG_3649 and BWG_0305 and BWG_3651

48. thiamine-phosphate diphosphorylase, EC 2.5.1.3
   2-Methyl-4-amino-5-hydroxymethylpyrimidine diphosphate + 4-Methyl-5-(2-phosphoethyl)-thiazole + H+ => Diphosphate + Thiamin monophosphate  (cytosol)
   Genes: BWG_3653

49. thiamine-phosphate kinase, EC 2.7.4.16
   ATP + Thiamin monophosphate => ADP + Thiamine diphosphate  (cytosol)
   Genes: BWG_0299

50. thiamin pyrophosphatase, EC 3.6.1, 3.6.1.-, 3.6.1.15
   H2O + Thiamine diphosphate => H+ + Phosphate + Thiamin monophosphate  (cytosol)
   Genes: BWG_0982

51. ThDP adenylyl transferase, EC 2.7.7
   ADP + H+ + Thiamine diphosphate => adenosine thiamine triphosphate + Phosphate  (cytosol)

52. ISC Cysteine desulfuration
   L-Cysteine + IscS sulfur acceptor protein => L-Alanine + IscS with bound sulfur  (cytosol)
   Genes: BWG_2294

53. 8-amino-7-oxononanoate synthase, EC 2.3.1.47
   L-Alanine + Pimeloyl-[acyl-carrier protein] => 8-Amino-7-oxononanoate + acyl carrier protein + CO2  (cytosol)
   Genes: BWG_0628

54. adenosylmethionine-8-amino-7-oxononanoate transaminase, EC 2.6.1.62
   8-Amino-7-oxononanoate + S-Adenosyl-L-methionine <=> S-Adenosyl-4-methylthio-2-oxobutanoate + 7,8-Diaminononanoate  (cytosol)
   Genes: BWG_0626

55. dethiobiotin synthase, EC 6.3.3.3
   ATP + CO2 + 7,8-Diaminononanoate => ADP + Dethiobiotin + 3 H+ + Phosphate  (cytosol)
   Genes: BWG_0630

56. Biotin synthase
   [2Fe-2S] iron-sulfur cluster + S-Adenosyl-L-methionine + Dethiobiotin => [2Fe-1S] desulfurated iron-sulfur cluster + Biotin + 5'-Deoxyadenosine + H+ + L-Methionine  (cytosol)
   Genes: BWG_0627

57. ISC [2Fe-2S] regeneration
   [2Fe-1S] desulfurated iron-sulfur cluster + IscS with bound sulfur + IscU scaffold protein => 4 H+ + IscS sulfur acceptor protein + IscU with bound [2Fe-2S] cluster  (cytosol)
   Genes: BWG_2294 and BWG_2293

58. ISC [2Fe-2S] Synthesis II
   Flavin adenine dinucleotide reduced + 2 Fe2+ + 2 IscS with bound sulfur + IscU with bound [2Fe-2S] cluster => Flavin adenine dinucleotide oxidized + 6 H+ + 2 IscS sulfur acceptor protein + IscU with two bound [2Fe-2S] clusters  (cytosol)
   Genes: BWG_3486 and BWG_2294 and BWG_2293

59. ISC [4Fe-4S] Reduction
   Flavin adenine dinucleotide reduced + 2 H+ + IscU with two bound [2Fe-2S] clusters => Flavin adenine dinucleotide oxidized + IscU with bound [4Fe-4S] cluster  (cytosol)
   Genes: BWG_2293

60. ISC [4Fe-4S] Transfer
   4 H+ + IscU with bound [4Fe-4S] cluster => [4Fe-4S] iron-sulfur cluster + IscU scaffold protein  (cytosol)
   Genes: BWG_2292 and BWG_2293

61. iron-sulfur cluster damage (peroxide, spontaneous)
   2 [4Fe-4S] iron-sulfur cluster + Hydrogen peroxide + 2 H+ => 2 [3Fe-4S] damaged iron-sulfur cluster + 2 Fe3+ + 2 H2O  (cytosol)
   Genes: none (spontaneous)

62. iron-sulfur cluster repair
   [3Fe-4S] damaged iron-sulfur cluster + Fe2+ => [4Fe-4S] iron-sulfur cluster  (cytosol)
   Genes: BWG_3920

63. iron-sulfur cluster damage (nitrous oxide, spontaneous)
   2 [4Fe-4S] iron-sulfur cluster + 2 H+ + 2 Nitric oxide => 2 [3Fe-4S] damaged iron-sulfur cluster + 2 Fe3+ + H2O + Nitrous oxide  (cytosol)
   Genes: none (spontaneous)

64. Fe(III) reduction
   Flavin adenine dinucleotide reduced + 2 Fe3+ => Flavin adenine dinucleotide oxidized + 2 Fe2+ + 2 H+  (cytosol)
   Genes: BWG_3520

65. Ferrochelatase, EC 4.99.1.1
   Fe2+ + Protoporphyrin => 2 H+ + Protoheme  (cytosol)
   Genes: BWG_0356

66. ISC [2Fe-2S] Synthesis
   Flavin adenine dinucleotide reduced + 2 Fe2+ + 2 IscS with bound sulfur + IscU scaffold protein => Flavin adenine dinucleotide oxidized + 6 H+ + 2 IscS sulfur acceptor protein + IscU with bound [2Fe-2S] cluster  (cytosol)
   Genes: BWG_3486 and BWG_2294 and BWG_2293

67. ISC [2Fe-2S] Transfer
   4 H+ + IscU with bound [2Fe-2S] cluster => [2Fe-2S] iron-sulfur cluster + IscU scaffold protein  (cytosol)
   Genes: BWG_2292 and BWG_2293

68. SUF [2Fe-2S] Synthesis
   ATP + Flavin adenine dinucleotide reduced + 2 Fe2+ + H2O + SufBCD scaffold complex + 2 SufSE with bound sulfur => ADP + Flavin adenine dinucleotide oxidized + 7 H+ + Phosphate + SufBCD with bound [2Fe-2S] cluster + 2 SufSE sulfur acceptor complex  (cytosol)
   Genes: BWG_3486 and BWG_1497 and BWG_1496 and BWG_1495 and BWG_1493 and BWG_1494

69. SUF [2Fe-2S] Synthesis II
   ATP + Flavin adenine dinucleotide reduced + 2 Fe2+ + H2O + SufBCD with bound [2Fe-2S] cluster + 2 SufSE with bound sulfur => ADP + Flavin adenine dinucleotide oxidized + 7 H+ + Phosphate + SufBCD with two bound [2Fe-2S] clusters + 2 SufSE sulfur acceptor complex  (cytosol)
   Genes: BWG_3486 and BWG_1497 and BWG_1496 and BWG_1495 and BWG_1493 and BWG_1494

70. SUF [4Fe-4S] Reduction
   Flavin adenine dinucleotide reduced + 2 H+ + SufBCD with two bound [2Fe-2S] clusters => Flavin adenine dinucleotide oxidized + SufBCD with bound [4Fe-4S] cluster  (cytosol)
   Genes: BWG_1497 and BWG_1496 and BWG_1495

71. SUF [4Fe-4S] Transfer
   4 H+ + SufBCD with bound [4Fe-4S] cluster => [4Fe-4S] iron-sulfur cluster + SufBCD scaffold complex  (cytosol)
   Genes: BWG_1498 and BWG_1497 and BWG_1496 and BWG_1495

72. Lipoate synthase
   [4Fe-4S] iron-sulfur cluster + 2 S-Adenosyl-L-methionine + H+ + Nicotinamide adenine dinucleotide + octanoate (protein bound) => [2Fe-2S] iron-sulfur cluster + 2 5'-Deoxyadenosine + 2 Fe2+ + lipoate (protein bound) + 2 L-Methionine + Nicotinamide adenine dinucleotide - reduced  (cytosol)
   Genes: BWG_0499

73. 5'-deoxyadenosine nuclosidase
   5'-Deoxyadenosine + H2O => 5'-deoxyribose + Adenine  (cytosol)
   Genes: BWG_0152

74. sirohydrochlorin ferrochelatase, EC 4.99.1.4
   Fe2+ + sirohydrochlorin => 3 H+ + Siroheme  (cytosol)
   Genes: BWG_3060

75. SUF [2Fe-2S] regeneration
   [2Fe-1S] desulfurated iron-sulfur cluster + ATP + H2O + SufBCD scaffold complex + SufSE with bound sulfur => ADP + 5 H+ + Phosphate + SufBCD with bound [2Fe-2S] cluster + SufSE sulfur acceptor complex  (cytosol)
   Genes: BWG_1497 and BWG_1496 and BWG_1495 and BWG_1493 and BWG_1494

76. SUF [2Fe-2S] Transfer
   4 H+ + SufBCD with bound [2Fe-2S] cluster => [2Fe-2S] iron-sulfur cluster + SufBCD scaffold complex  (cytosol)
   Genes: BWG_1498 and BWG_1497 and BWG_1496 and BWG_1495

77. SUF Cysteine desulfuration
   L-Cysteine + SufSE sulfur acceptor complex => L-Alanine + SufSE with bound sulfur  (cytosol)
   Genes: BWG_1493 and BWG_1494

78. MoaD sulfuration (nadh, assumed)
   IscS with bound sulfur + MoaD Protein with bound AMP + Nicotinamide adenine dinucleotide - reduced => AMP + IscS sulfur acceptor protein + MoaD Protein with thiocarboxylate + Nicotinamide adenine dinucleotide  (cytosol)
   Genes: BWG_2294 and BWG_0637

79. molybdopterin synthase
   cyclic pyranopterin monophosphate + Cu2+ + 2 MoaD Protein with thiocarboxylate => 5 H+ + 2 MoaD Protein with carboxylate + molybdopterin  (cytosol)
   Genes: BWG_0637 and BWG_0638

80. molybdopterin synthase sulfurylase
   ATP + H+ + MoaD Protein with carboxylate => MoaD Protein with bound AMP + Diphosphate  (cytosol)
   Genes: BWG_0679

81. molybdopterin adenylyltransferase, EC 2.7.7.75
   ATP + H+ + molybdopterin => adenylated molybdopterin + Diphosphate  (cytosol)
   Genes: BWG_0009

82. bis-molybdenum cofactor synthase
   molybdenum cofactor + adenylated molybdopterin => AMP + bis-molybdenum cofactor + Cu2+  (cytosol)
   Genes: BWG_0680

83. bis-molybdopterin guanine dinucleotide synthase (single GDP)
   bis-molybdenum cofactor + GTP + H+ => bis-molybdopterin mono-guanine dinucleotide + Diphosphate  (cytosol)
   Genes: BWG_3528 or (BWG_3528 and BWG_3527)

84. bis-molybdopterin guanine dinucleotide synthase
   bis-molybdopterin mono-guanine dinucleotide + GTP + H+ => bis-molybdopterin guanine dinucleotide + Diphosphate  (cytosol)
   Genes: BWG_3528 or (BWG_3528 and BWG_3527)

85. tungsten bispterin cofactor synthase
   adenylated molybdopterin + tungsten binding cofactor => AMP + tungsten bispterin cofactor + Cu2+  (cytosol)
   Genes: BWG_0680

86. tungsten bispterin guanine dinucleotide synthase (single GDP)
   tungsten bispterin cofactor + GTP + H+ => tungsten bispterin cofactor mono-guanine dinucleotide + Diphosphate  (cytosol)
   Genes: BWG_3528 or (BWG_3528 and BWG_3527)

87. tungsten bispterin guanine dinucleotide synthase
   tungsten bispterin cofactor mono-guanine dinucleotide + GTP + H+ => tungsten bispterin cofactor guanine dinucleotide + Diphosphate  (cytosol)
   Genes: BWG_3528 or (BWG_3528 and BWG_3527)

88. molybdenum cofactor synthase
   2 H+ + Molybdate + adenylated molybdopterin => AMP + Cu2+ + H2O + molybdenum cofactor  (cytosol)
   Genes: BWG_0680

89. molybdopterin cytidine dinucleotide synthase
   CTP + H+ + molybdenum cofactor => molybdopterin cytosine dinucleotide + Diphosphate  (cytosol)
   Genes: BWG_2603

90. molybdopterin guanine dinucleotide synthase
   GTP + H+ + molybdenum cofactor => molybdopterin guanine dinucleotide + Diphosphate  (cytosol)
   Genes: BWG_3528 or (BWG_3528 and BWG_3527)

91. tungsten pterin cofactor synthase
   2 H+ + adenylated molybdopterin + tungstate => AMP + Cu2+ + H2O + tungsten binding cofactor  (cytosol)
   Genes: BWG_0680

92. thiazole phosphate synthesis
   ATP + L-Cysteine + 1-deoxy-D-xylulose 5-phosphate + L-Tyrosine => 4-Hydroxy-benzyl-alcohol + 4-Methyl-5-(2-phosphoethyl)-thiazole + L-Alanine + AMP + CO2 + H2O + H+ + Diphosphate  (cytosol)
   Genes: BWG_2294 and BWG_3652 and (BWG_3649 and BWG_3650) and BWG_0305 and BWG_3651

93. gamma-glutamylcysteine synthetase, EC 6.3.2.2
   ATP + L-Cysteine + L-Glutamate => ADP + gamma-L-Glutamyl-L-cysteine + H+ + Phosphate  (cytosol)
   Genes: BWG_2429

94. glutathione synthetase, EC 6.3.2.3
   ATP + gamma-L-Glutamyl-L-cysteine + Glycine => ADP + Reduced glutathione + H+ + Phosphate  (cytosol)
   Genes: BWG_2669

95. formaldehyde glutathione ligase (spontaneous), EC 4.4.1.22
   Formaldehyde + Reduced glutathione <=> hydroxymethylglutathione  (cytosol)
   Genes: none (spontaneous)

96. formaldehyde dehydrogenase, EC 1.1.1, 1.1.1.284
   hydroxymethylglutathione + Nicotinamide adenine dinucleotide <=> S-Formylglutathione + H+ + Nicotinamide adenine dinucleotide - reduced  (cytosol)
   Genes: BWG_0245

97. S-Formylglutathione hydralase, EC 3.1.2.12
   S-Formylglutathione + H2O => Formate + Reduced glutathione + H+  (cytosol)
   Genes: BWG_1936 or BWG_0244

98. glutathione oxidoreductase, EC 1.8.1.7
   Oxidized glutathione + H+ + Nicotinamide adenine dinucleotide phosphate - reduced <=> 2 Reduced glutathione + Nicotinamide adenine dinucleotide phosphate  (cytosol)
   Genes: BWG_3189

99. Glutamyl-tRNA synthetase, EC 6.1.1, 6.1.1.17, 6.1.1.24
   ATP + L-Glutamate + tRNA (Glu) => AMP + L-Glutamyl-tRNA(Glu) + Diphosphate  (cytosol)
   Genes: BWG_2165

100. glutamyl-tRNA reductase, EC 1.2.1.70
   L-Glutamyl-tRNA(Glu) + H+ + Nicotinamide adenine dinucleotide phosphate - reduced => L-Glutamate 1-semialdehyde + Nicotinamide adenine dinucleotide phosphate + tRNA (Glu)  (cytosol)
   Genes: BWG_1035

101. glutamate-1-semialdehyde aminotransferase, EC 5.4.3.8
   L-Glutamate 1-semialdehyde <=> 5-Amino-4-oxopentanoate  (cytosol)
   Genes: BWG_0147

102. porphobilinogen synthase, EC 4.2.1.24
   2 5-Amino-4-oxopentanoate => 2 H2O + H+ + Porphobilinogen  (cytosol)
   Genes: BWG_0256

103. hydroxymethylbilane synthase, EC 2.5.1.61, 4.3.1.8
   H2O + 4 Porphobilinogen => Hydroxymethylbilane + 4 Ammonium  (cytosol)
   Genes: BWG_3484

104. uroporphyrinogen-III synthase, EC 4.2.1.75
   Hydroxymethylbilane => H2O + Uroporphyrinogen III  (cytosol)
   Genes: BWG_3483

105. uroporphyrinogen methyltransferase, EC 2.1.1.107
   2 S-Adenosyl-L-methionine + Uroporphyrinogen III => 2 S-Adenosyl-L-homocysteine + dihydrosirohydrochlorin + H+  (cytosol)
   Genes: BWG_3482 or BWG_3060

106. sirohydrochlorin dehydrogenase (NAD), EC 1.3.1.76
   dihydrosirohydrochlorin + Nicotinamide adenine dinucleotide => H+ + Nicotinamide adenine dinucleotide - reduced + sirohydrochlorin  (cytosol)
   Genes: BWG_3060

107. Sirohydrochlorin cobaltochelatase, EC 4.99.1.3
   Co2+ + dihydrosirohydrochlorin => Cobalt-precorrin-2 + 2 H+  (cytosol)
   Genes: BWG_3060

108. uroporphyrinogen decarboxylase (uroporphyrinogen III), EC 4.1.1.37
   4 H+ + Uroporphyrinogen III => 4 CO2 + Coproporphyrinogen III  (cytosol)
   Genes: BWG_3657

109. coproporphyrinogen oxidase (O2 required), EC 1.3.3.3
   Coproporphyrinogen III + 2 H+ + O2 => 2 CO2 + 2 H2O + Protoporphyrinogen IX  (cytosol)
   Genes: BWG_2198

110. protoporphyrinogen oxidase (aerobic), EC 1.3.3.4
   1.5 O2 + Protoporphyrinogen IX => 3 H2O + Protoporphyrin  (cytosol)
   Genes: BWG_3526

Subsystem: Cofactor and Prosthetic Group Biosynthesis